metabat1.59 (gzampieri/syntrophy): Tyrosine metabolism
Organism: an organism or community that the file does not name
7 reactions and 2 genes.
The model file names no subsystems; reactions are grouped by the subsystem or pathway that their identifiers have in BiGG, VMH, KEGG or MetaCyc, so a group may be only a fragment of its pathway.

- H+ + L-Tyrosine => CO2 + Tyramine in the cytosol. L-tyrosine carboxy-lyase (tyramine-forming) (EC 4.1.1.25), encoded by metabat1_59__contig889_1045.
- H+ + L-Dopa => CO2 + Dopamine in the cytosol. 3,4-Dihydroxy-L-phenylalanine carboxy-lyase (EC 4.1.1.25), encoded by metabat1_59__contig889_1045.
- H2O + NAD + Protocatechuatealdehyde <=> 2 H+ + NADH + Homoprotocatechuate in the cytosol. 3,4-Dihydroxyphenylacetaldehyde:NAD+ oxidoreductase (EC 1.2.1.3, 1.1.1.70), encoded by metabat1_59__contig889_1186.
- NAD + Tyrosol <=> H+ + NADH + 4-Hydroxyphenylacetaldehyde in the cytosol. 4-Hydroxyphenylethanol:NAD+ oxidoreductase (EC 1.1.1.1), no gene assigned.
- NAD + 3,4-Dihydroxyphenylethyleneglycol <=> H+ + NADH + 3,4-Dihydroxymandelaldehyde in the cytosol. 3,4-Dihydroxyphenylethyleneglycol:NAD+ oxidoreductase (EC 1.1.1.1), no gene assigned.
- H2O + NAD + 3,4-Dihydroxymandelaldehyde <=> 2 H+ + NADH + Dihydroxymandelic acid in the cytosol. 3,4-Dihydroxymandelaldehyde:NAD+ oxidoreductase (EC 1.2.1.3, 1.1.1.70), encoded by metabat1_59__contig889_1186.
- H2O + NAD + 3-Methoxy-4-hydroxyphenylglycolaldehyde <=> 2 H+ + NADH + Vanillylmandelic acid in the cytosol. 3-Methoxy-4-hydroxyphenylglycolaldehyde:NAD+ oxidoreductase (EC 1.2.1.3, 1.1.1.70), encoded by metabat1_59__contig889_1186.

Genes: metabat1_59__contig889_1045, metabat1_59__contig889_1186